Pathway: Chlorocyclohexane and chlorobenzene degradation - Bacillus subtilis subsp. subtilis OH 131.1
KEGG pathway bsus00361
Organism: Bacillus subtilis subsp. subtilis OH 131.1 (Prokaryotes > Bacteria > Bacilli > Bacillus)
Genes are placed on KEGG's reference pathway by orthology. The organism may not use every step.
Class: Metabolism > Xenobiotics biodegradation and metabolism

Reactions
Chloroacetic acid => Glycolate. Chloroacetic acid + H2O <=> Glycolate + Hydrochloric acid (R05287, EC 3.8.1.2). Catalysed by 2-haloacid dehalogenase: Q433_04130.
4-Chlorocatechol => 5-Chloro-2-hydroxymuconic semialdehyde. 4-Chlorocatechol + Oxygen <=> 5-Chloro-2-hydroxymuconic semialdehyde (R05406, EC 1.13.11.2). Catalysed by catechol 2,3-dioxygenase: Q433_04635.
